Alternate Carbon Metabolism in an organism or community that the file does not name
Subsystem of SRR9220730.asm1 (Gibbons-Lab/2021_microbiome_course_data), a genome-scale metabolic model of an organism or community that the file does not name. It holds 109 reactions and 81 genes.
The model file names no subsystems; reactions are grouped by the subsystem or pathway that their identifiers have in BiGG, VMH, KEGG or MetaCyc, so a group may be only a fragment of its pathway.

1. S-Propane-1,2-diol facilitated transport (12PPDt)
   (S)-Propane-1,2-diol [extracellular space] <-> (S)-Propane-1,2-diol [cytosol]
   Genes: k141_25_11
   MetaNetX MNXR94684

2. Lacaldehyde reductase (S-propane-1,2-diol forming) (LCARS), EC 1.1.1.77
   H+ + L-Lactaldehyde + Nicotinamide adenine dinucleotide - reduced <-> (S)-Propane-1,2-diol + Nicotinamide adenine dinucleotide  (cytosol)
   Genes: k141_24_7 or k141_30_118 or k141_56_2 or k141_58_131
   Rhea 15933, 15934; KEGG R02258; MetaNetX MNXR95714

3. 1,3-propanediol dehydrogenase (13PPDH2)
   3-Hydroxypropanal + H+ + Nicotinamide adenine dinucleotide phosphate - reduced <-> 1,3-Propanediol + Nicotinamide adenine dinucleotide phosphate  (cytosol)
   Genes: k141_24_7

4. 2-dehydro-3-deoxy-D-arabinonate Aldolase (2DDARAA)
   2-dehydro-3-deoxy-D-arabinonate <-> Glycolaldehyde + Pyruvate  (cytosol)
   Genes: k141_43_22

5. 2-dehydro-D-gluconate reductase (NADH) (2DGLCNRx)
   2-Dehydro-D-gluconate + H+ + Nicotinamide adenine dinucleotide - reduced -> D-Gluconate + Nicotinamide adenine dinucleotide  (cytosol)
   Genes: k141_59_2
   Rhea 27910, 27911; MetaNetX MNXR94783

6. 5-keto-D-gluconate 5-reductase (5DKGR)
   D-Gluconate + Nicotinamide adenine dinucleotide <-> 5-Dehydro-D-gluconate + H+ + Nicotinamide adenine dinucleotide - reduced  (cytosol)
   Genes: k141_7_12

7. 5-dehydro-D-gluconate reductase (5DGLCNR), EC 1.1.1.69
   5-Dehydro-D-gluconate + H+ + Nicotinamide adenine dinucleotide phosphate - reduced -> D-Gluconate + Nicotinamide adenine dinucleotide phosphate  (cytosol)
   Genes: k141_7_12
   Rhea 23936, 23937; KEGG R01740; MetaNetX MNXR95065

8. Gluconokinase (GNK), EC 2.7.1.12
   ATP + D-Gluconate -> 6-Phospho-D-gluconate + ADP + H+  (cytosol)
   Genes: k141_25_154 or k141_70_29
   Rhea 19433, 19434; KEGG R01737; MetaNetX MNXR100390

9. Phosphogluconate phosphatase (GNP)
   6-Phospho-D-gluconate + H2O -> D-Gluconate + Phosphate  (cytosol)
   Genes: k141_46_28

10. L-idonate 5-dehydrogenase (IDOND), EC 1.1.1.264, 1.1.1.366
   5-Dehydro-D-gluconate + H+ + Nicotinamide adenine dinucleotide - reduced <-> L-Idonate + Nicotinamide adenine dinucleotide  (cytosol)
   Rhea 21172, 21173; KEGG R05683; MetaNetX MNXR100801

11. 2-dehydro-D-gluconate reductase (NADPH) (2DGLCNRy), EC 1.1.1.215
   2-Dehydro-D-gluconate + H+ + Nicotinamide adenine dinucleotide phosphate - reduced -> D-Gluconate + Nicotinamide adenine dinucleotide phosphate  (cytosol)
   Genes: k141_59_2
   Rhea 16653, 16654; KEGG R01739; MetaNetX MNXR94784

12. N-Acetylneuraminate lyase (ACNML), EC 4.1.3.3
   N-Acetylneuraminate -> N-Acetyl-D-mannosamine + Pyruvate  (cytosol)
   Genes: k141_43_22
   Rhea 23296, 23297; KEGG R01811; MetaNetX MNXR95296

13. N-acetyl-D-mannosamine kinase (AMANK), EC 2.7.1.60
   N-Acetyl-D-mannosamine + ATP -> N-Acetyl-D-mannosamine 6-phosphate + ADP + H+  (cytosol)
   Genes: k141_32_38 or k141_32_8
   Rhea 25253, 25254; KEGG R02705; MetaNetX MNXR95805

14. N-acetylmannosamine 6-phosphate epimerase (AMANAPEr), EC 5.1.3.9
   N-Acetyl-D-mannosamine 6-phosphate <-> N-Acetyl-D-glucosamine 6-phosphate  (cytosol)
   Rhea 25257, 25258; KEGG R02087; MetaNetX MNXR95804

15. N-acetylglucosamine-6-phosphate deacetylase (AGDC), EC 3.5.1.25
   N-Acetyl-D-glucosamine 6-phosphate + H2O -> Acetate + D-Glucosamine 6-phosphate  (cytosol)
   Genes: k141_63_26 or k141_71_32
   Rhea 22936, 22937; KEGG R02059; MetaNetX MNXR95528

16. Glucosamine-6-phosphate deaminase (G6PDA), EC 3.5.99.6
   D-Glucosamine 6-phosphate + H2O -> D-Fructose 6-phosphate + Ammonium  (cytosol)
   Genes: k141_71_31
   KEGG R00765; MetaNetX MNXR99905

17. D-fructose 6-phosphate phosphatase (F6PP)
   D-Fructose 6-phosphate + H2O -> D-Fructose + Phosphate  (cytosol)
   Genes: k141_58_47
   MetaNetX MNXR99077

18. Hexokinase (D-fructose:ATP) (HEX7), EC 2.7.1.1, 2.7.1.4
   ATP + D-Fructose -> ADP + D-Fructose 6-phosphate + H+  (cytosol)
   Genes: k141_24_10 or k141_32_10 or k141_65_22 or k141_71_27 or k141_71_29
   KEGG R00867; MetaNetX MNXR100614

19. Mannose-6-phosphate isomerase (MAN6PI), EC 5.3.1.8
   D-Mannose 6-phosphate <-> D-Fructose 6-phosphate  (cytosol)
   Genes: k141_37_15 or k141_52_24
   KEGG R01819; MetaNetX MNXR101382

20. Sorbitol-6-phosphate dehydrogenase (SBTPD), EC 1.1.1.140
   Nicotinamide adenine dinucleotide + D-Sorbitol 6-phosphate <-> D-Fructose 6-phosphate + H+ + Nicotinamide adenine dinucleotide - reduced  (cytosol)
   Rhea 19837, 19838; KEGG R05607; MetaNetX MNXR104285

21. Xylose isomerase (XYLI2), EC 5.3.1.5
   D-Glucose <-> D-Fructose  (cytosol)
   Genes: k141_32_23
   Rhea 28546, 28547; KEGG R00307; MetaNetX MNXR105254

22. Adenosine hydrolase (ADNUC), EC 3.2.2.1, 3.2.2.7, 3.2.2.8
   Adenosine + H2O -> Adenine + D-Ribose  (cytosol)
   Genes: k141_24_9 or k141_25_119
   Rhea 18669, 18670; KEGG R01245; MetaNetX MNXR95459

23. Ribokinase (RBK), EC 2.7.1.15
   ATP + D-Ribose -> ADP + H+ + Alpha-D-Ribose 5-phosphate  (cytosol)
   Genes: k141_24_16 or k141_24_6 or k141_65_22
   MetaNetX MNXR103431

24. Phosphopentomutase (PPM), EC 5.4.2.2, 5.4.2.7
   Alpha-D-Ribose 1-phosphate <-> Alpha-D-Ribose 5-phosphate  (cytosol)
   Genes: k141_30_75 or k141_43_16
   MetaNetX MNXR103115

25. Ribose 5-phosphate phosphatase (R5PP)
   H2O + Alpha-D-Ribose 5-phosphate -> Phosphate + D-Ribose  (cytosol)
   Genes: k141_58_47
   MetaNetX MNXR103410

26. Alcohol dehydrogenase (methanol) (ALCD1), EC 1.1.1.244
   Methanol + Nicotinamide adenine dinucleotide <-> Formaldehyde + H+ + Nicotinamide adenine dinucleotide - reduced  (cytosol)
   Genes: k141_30_118 or k141_56_2
   Rhea 19401, 19402; KEGG R00605; MetaNetX MNXR95708

27. Alcohol dehydrogenase (butanol) (ALCD4), EC 1.1.1.-
   Butanol + Nicotinamide adenine dinucleotide <-> Butanal + H+ + Nicotinamide adenine dinucleotide - reduced  (cytosol)
   Genes: k141_30_118 or k141_30_24
   Rhea 33199, 33200; KEGG R03544; MetaNetX MNXR95728

28. Aldehyde dehydrogenase (butanal, NAD) (ALDD4)
   Butanal + H2O + Nicotinamide adenine dinucleotide -> Butyrate (n-C4:0) + 2 H+ + Nicotinamide adenine dinucleotide - reduced  (cytosol)
   Genes: k141_58_131
   MetaNetX MNXR95755

29. Aldehyde dehydrogenase (phenylacetaldehyde, NAD) (ALDD19xr), EC 1.2.1.39, 1.2.1.5
   H2O + Nicotinamide adenine dinucleotide + Phenylacetaldehyde <-> 2 H+ + Nicotinamide adenine dinucleotide - reduced + Phenylacetic acid  (cytosol)
   Genes: k141_58_131
   Rhea 21392, 21393; KEGG R02536; MetaNetX MNXR95743

30. Aldehyde dehydrogenase (propanal, NADP) (ALDD3y)
   H2O + Nicotinamide adenine dinucleotide phosphate + Propanal -> 2 H+ + Nicotinamide adenine dinucleotide phosphate - reduced + Propionate (n-C3:0)  (cytosol)
   Genes: k141_24_7
   MetaNetX MNXR95754

31. Propionate kinase (PPAKr), EC 2.7.2.15
   ADP + Propanoyl phosphate <-> ATP + Propionate (n-C3:0)  (cytosol)
   Genes: k141_61_25
   MetaNetX MNXR95897

32. L-arabinose isomerase (ARAI), EC 5.3.1.4, 5.3.1.5
   L-Arabinose <-> L-Ribulose  (cytosol)
   Genes: k141_25_156
   MetaNetX MNXR95922

33. L-ribulokinase (L-ribulose) (RBK_L1), EC 2.7.1.16
   ATP + L-Ribulose -> ADP + H+ + L-Ribulose 5-phosphate  (cytosol)
   Genes: k141_25_154 or k141_48_2
   Rhea 22072, 22073; KEGG R02439; MetaNetX MNXR103433

34. L-ribulose-phosphate 4-epimerase (RBP4E), EC 5.1.3.4
   L-Ribulose 5-phosphate <-> D-Xylulose 5-phosphate  (cytosol)
   Genes: k141_25_155 or k141_54_8
   Rhea 22368, 22369; KEGG R05850; MetaNetX MNXR103434

35. L-ascorbate 6-phosphate lactonase (ASCBPL), EC 3.1.1.-
   L-ascorbate-6-phosphate + H2O -> 3-keto-L-gulonate-6-phosphate + H+  (cytosol)
   Rhea 28803, 28804; KEGG R07677; MetaNetX MNXR138067

36. 3-keto-L-gulonate 6-phosphate decarboxylase (KG6PDC), EC 4.1.1.85
   3-keto-L-gulonate-6-phosphate + H+ -> CO2 + L-Xylulose 5-phosphate  (cytosol)
   Rhea 14353, 14354; KEGG R07125; MetaNetX MNXR100935

37. L-xylulose 5-phosphate 3-epimerase (X5PL3E), EC 5.-.-.-, 5.1.3.22
   L-Xylulose 5-phosphate -> L-Ribulose 5-phosphate  (cytosol)
   Rhea 18497, 18498; KEGG R03244; MetaNetX MNXR105224

38. 6-phospho-beta-glucosidase (BGLA1)
   6-Phospho-beta-D-glucosyl-(1,4)-D-glucose + H2O -> D-Glucose 6-phosphate + D-Glucose  (cytosol)
   MetaNetX MNXR96242

39. Phosphoglucomutase (PGMT), EC 5.4.2.2, 5.4.2.5, 5.4.2.8
   D-Glucose 1-phosphate <-> D-Glucose 6-phosphate  (cytosol)
   Genes: k141_30_75 or k141_43_16
   KEGG R08639; MetaNetX MNXR102548

40. 3,5-cyclic-nucleotide phosphodiesterase (CDGUNPD)
   Cyclic diguanosine monophosphate + H2O -> 5-Phosphoguanylyl(3->5)guanosine + H+  (cytosol)
   Genes: k141_50_34
   MetaNetX MNXR96524

41. Cytidine hydrolase (CYTDH), EC 3.2.2.3, 3.2.2.8
   Cytidine + H2O -> Cytosine + D-Ribose  (cytosol)
   Genes: k141_24_9
   Rhea 27958, 27959; KEGG R02137; MetaNetX MNXR97040

42. Diacetylchitobiose-6-phosphate hydrolase (DC6PH)
   Diacetylchitobiose-6-phosphate + H2O -> N-Acetyl-D-glucosamine 6-phosphate + N-Acetyl-D-glucosamine  (cytosol)
   MetaNetX MNXR96671

43. 2,5-diketo-D-gluconate reductase (DKGLCNR1)
   2,5-diketo-D-gluconate + H+ + Nicotinamide adenine dinucleotide phosphate - reduced -> 2-Dehydro-L-gulonate + Nicotinamide adenine dinucleotide phosphate  (cytosol)
   Genes: k141_25_173 or k141_32_18 or k141_48_1
   MetaNetX MNXR97489

44. 2-dehydro-L-gulonate reductase (NADH) (2DGULRx)
   2-Dehydro-L-gulonate + H+ + Nicotinamide adenine dinucleotide - reduced -> L-Idonate + Nicotinamide adenine dinucleotide  (cytosol)
   Genes: k141_59_2
   MetaNetX MNXR94787

45. 2-dehydro-L-gulonate reductase (NADPH) (2DGULRy)
   2-Dehydro-L-gulonate + H+ + Nicotinamide adenine dinucleotide phosphate - reduced -> L-Idonate + Nicotinamide adenine dinucleotide phosphate  (cytosol)
   Genes: k141_59_2
   MetaNetX MNXR94788

46. 2,5-diketo-D-gluconate reductase (NADH) (DKGLCNR2x)
   2,5-diketo-D-gluconate + H+ + Nicotinamide adenine dinucleotide - reduced -> 5-Dehydro-D-gluconate + Nicotinamide adenine dinucleotide  (cytosol)
   Genes: k141_59_2
   Rhea 30103, 30104; MetaNetX MNXR97490

47. 2,5-diketo-D-gluconate reductase (NADPH) (DKGLCNR2y), EC 1.1.1.215
   2,5-diketo-D-gluconate + H+ + Nicotinamide adenine dinucleotide phosphate - reduced -> 5-Dehydro-D-gluconate + Nicotinamide adenine dinucleotide phosphate  (cytosol)
   Genes: k141_59_2
   Rhea 27634, 27635; KEGG R08879; MetaNetX MNXR97491

48. Deoxyribokinase (DRBK), EC 2.7.1.15
   ATP + Deoxyribose -> 2-Deoxy-D-ribose 5-phosphate + ADP + H+  (cytosol)
   Genes: k141_24_16 or k141_24_6 or k141_65_22
   KEGG R02750; MetaNetX MNXR97781

49. Deoxyribose-phosphate aldolase (DRPA), EC 4.1.2.4
   2-Deoxy-D-ribose 5-phosphate -> Acetaldehyde + Glyceraldehyde 3-phosphate  (cytosol)
   Rhea 12821, 12822; KEGG R01066; MetaNetX MNXR97787

50. Aldehyde dehydrogenase (acetaldehyde, NAD) (ALDD2x), EC 1.2.1.3, 1.2.1.5
   Acetaldehyde + H2O + Nicotinamide adenine dinucleotide -> Acetate + 2 H+ + Nicotinamide adenine dinucleotide - reduced  (cytosol)
   Genes: k141_58_131
   Rhea 25294, 25295; KEGG R00710; MetaNetX MNXR95749

51. Aldehyde dehydrogenase (acetaldehyde, NADP) (ALDD2y), EC 1.2.1.-, 1.2.1.4, 1.2.1.5
   Acetaldehyde + H2O + Nicotinamide adenine dinucleotide phosphate -> Acetate + 2 H+ + Nicotinamide adenine dinucleotide phosphate - reduced  (cytosol)
   Genes: k141_24_7 or k141_58_131
   Rhea 25298, 25299; KEGG R00711; MetaNetX MNXR95750

52. Glyceraldehyde-3-phosphate phosphatase (GAPP)
   Glyceraldehyde 3-phosphate + H2O -> D-Glyceraldehyde + Phosphate  (cytosol)
   Genes: k141_58_47

53. Alcohol dehydrogenase (glycerol) (ALCD19), EC 1.1.1.21, 1.1.1.72
   D-Glyceraldehyde + H+ + Nicotinamide adenine dinucleotide - reduced <-> Glycerol + Nicotinamide adenine dinucleotide  (cytosol)
   Genes: k141_24_7 or k141_30_118 or k141_30_24 or k141_56_2 or k141_58_95
   Rhea 30027, 30028; KEGG R01036; MetaNetX MNXR95709

54. Glycerol dehydrogenase (GLYCDx), EC 1.1.1.6
   Glycerol + Nicotinamide adenine dinucleotide -> Dihydroxyacetone + H+ + Nicotinamide adenine dinucleotide - reduced  (cytosol)
   Genes: k141_24_7
   Rhea 13769, 13770; KEGG R01034; MetaNetX MNXR100326

55. Dihydroxyacetone phosphotransferase (DHAPT), EC 2.7.1.121
   Dihydroxyacetone + Phosphoenolpyruvate -> Dihydroxyacetone phosphate + Pyruvate  (cytosol)
   Genes: k141_25_10 or (k141_25_10 and k141_25_9)
   Rhea 18381, 18382; KEGG R01012; MetaNetX MNXR97364

56. Alkaline phosphatase (ALKP), EC 3.1.3.1, 3.1.3.2
   Dihydroxyacetone phosphate + H2O -> Dihydroxyacetone + Phosphate  (cytosol)
   Genes: k141_50_59
   Rhea 51728, 51729; KEGG R01010; MetaNetX MNXR95764

57. L-fuculose 1-phosphate aldolase (FCLPA), EC 4.1.2.17
   L-Fuculose 1-phosphate <-> Dihydroxyacetone phosphate + L-Lactaldehyde  (cytosol)
   Genes: k141_25_155
   Rhea 12933, 12934; KEGG R02262; MetaNetX MNXR99470

58. Glycerol-3-phosphate dehydrogenase (NADP) (G3PD2), EC 1.1.1.94
   Glycerol 3-phosphate + Nicotinamide adenine dinucleotide phosphate <-> Dihydroxyacetone phosphate + H+ + Nicotinamide adenine dinucleotide phosphate - reduced  (cytosol)
   Genes: k141_25_82
   Rhea 11096, 11097; KEGG R00844; MetaNetX MNXR99877

59. Lactaldehyde dehydrogenase (LCADi), EC 1.2.1.22
   H2O + L-Lactaldehyde + Nicotinamide adenine dinucleotide -> 2 H+ + L-Lactate + Nicotinamide adenine dinucleotide - reduced  (cytosol)
   Genes: k141_58_131
   Rhea 14277, 14278; KEGG R01446; MetaNetX MNXR101018

60. Lacaldehyde reductase (S-propane-1,2-diol forming) (LCARSyi)
   H+ + L-Lactaldehyde + Nicotinamide adenine dinucleotide phosphate - reduced -> (S)-Propane-1,2-diol + Nicotinamide adenine dinucleotide phosphate  (cytosol)
   Genes: k141_56_2

61. Glycerol kinase (GLYK), EC 2.7.1.30
   ATP + Glycerol -> ADP + Glycerol 3-phosphate + H+  (cytosol)
   Genes: k141_48_2
   Rhea 21644, 21645; KEGG R00847; MetaNetX MNXR100348

62. D-fructose 1-phosphate phosphatase (F1PP)
   D-Fructose 1-phosphate + H2O -> D-Fructose + Phosphate  (cytosol)
   Genes: k141_58_47

63. Beta-fructofuranosidase (FFSD), EC 3.2.1.26
   H2O + Sucrose 6-phosphate -> D-Fructose + D-Glucose 6-phosphate  (cytosol)
   Genes: k141_59_71
   KEGG R03921; MetaNetX MNXR99590

64. A-galactosidase (melibiose) (GALS3), EC 3.2.1.22
   H2O + Melibiose -> D-Galactose + D-Glucose  (cytosol)
   Genes: k141_16_7 or k141_59_23
   MetaNetX MNXR138470

65. Galactokinase (GALKr), EC 2.7.1.6
   ATP + D-Galactose <-> ADP + Alpha-D-Galactose 1-phosphate + H+  (cytosol)
   Genes: k141_43_42
   Rhea 13553, 13554; KEGG R01092; MetaNetX MNXR99985

66. UDPglucose--hexose-1-phosphate uridylyltransferase (UGLT), EC 2.7.7.12
   Alpha-D-Galactose 1-phosphate + UDPglucose <-> D-Glucose 1-phosphate + UDPgalactose  (cytosol)
   Genes: k141_43_43
   Rhea 13989, 13990; KEGG R00955; MetaNetX MNXR143436

67. Maltodextrin phosphorylase (maltopentaose) (MLTP1), EC 2.4.1.1
   Maltopentaose + Phosphate <-> D-Glucose 1-phosphate + Maltotetraose  (cytosol)
   Genes: k141_9_2
   Rhea 29647, 29648; MetaNetX MNXR101632

68. Maltodextrin phosphorylase (maltohexaose) (MLTP2), EC 2.4.1.1
   Maltohexaose + Phosphate <-> D-Glucose 1-phosphate + Maltopentaose  (cytosol)
   Genes: k141_9_2
   Rhea 29683, 29684; MetaNetX MNXR101633

69. Maltodextrin phosphorylase (maltoheptaose) (MLTP3), EC 2.4.1.1
   Maltoheptaose + Phosphate <-> D-Glucose 1-phosphate + Maltohexaose  (cytosol)
   Genes: k141_9_2
   MetaNetX MNXR101634

70. Amylomaltase (maltohexaose) (AMALT4), EC 2.4.1.25
   Maltose + Maltohexaose -> D-Glucose + Maltoheptaose  (cytosol)
   Genes: k141_30_19 or k141_46_13
   MetaNetX MNXR95803

71. Maltodextrin glucosidase (maltoheptaose) (MLTG5), EC 3.2.1.20
   H2O + Maltoheptaose -> D-Glucose + Maltohexaose  (cytosol)
   Genes: k141_16_21 or k141_31_60 or k141_59_23
   MetaNetX MNXR101623

72. Maltodextrin glucosidase (maltohexaose) (MLTG4), EC 3.2.1.20
   H2O + Maltohexaose -> D-Glucose + Maltopentaose  (cytosol)
   Genes: k141_16_21 or k141_31_60 or k141_59_23
   MetaNetX MNXR101622

73. Amylomaltase (maltopentaose) (AMALT3), EC 2.4.1.25
   Maltose + Maltopentaose -> D-Glucose + Maltohexaose  (cytosol)
   Genes: k141_30_19 or k141_46_13
   MetaNetX MNXR95802

74. Maltodextrin glucosidase (maltopentaose) (MLTG3), EC 3.2.1.20, 3.2.1.74
   H2O + Maltopentaose -> D-Glucose + Maltotetraose  (cytosol)
   Genes: k141_16_21 or k141_31_60 or k141_59_23
   MetaNetX MNXR101621

75. Amylomaltase (maltotetraose) (AMALT2), EC 2.4.1.25
   Maltose + Maltotetraose -> D-Glucose + Maltopentaose  (cytosol)
   Genes: k141_30_19 or k141_46_13
   MetaNetX MNXR95801

76. Maltodextrin glucosidase (maltotetraose) (MLTG2)
   H2O + Maltotetraose -> D-Glucose + Maltotriose  (cytosol)
   Genes: k141_16_21 or k141_31_60 or k141_59_23
   MetaNetX MNXR101620

77. Amylomaltase (maltotriose) (AMALT1), EC 2.4.1.25
   Maltose + Maltotriose -> D-Glucose + Maltotetraose  (cytosol)
   Genes: k141_30_19 or k141_46_13
   MetaNetX MNXR95800

78. Maltodextrin glucosidase (maltotriose) (MLTG1), EC 3.2.1.20
   H2O + Maltotriose -> D-Glucose + Maltose  (cytosol)
   Genes: k141_16_21 or k141_31_60 or k141_59_23
   MetaNetX MNXR101619

79. Maltose trehalose isomerase (MTI), EC 5.4.99.16
   Trehalose <-> Maltose  (cytosol)
   Genes: k141_16_19 or k141_16_21 or k141_46_11
   Rhea 15145, 15146; KEGG R01557, R06218; MetaNetX MNXR101757

80. UDPglucose 4-epimerase (UDPG4E), EC 5.1.3.2
   UDPglucose <-> UDPgalactose  (cytosol)
   Genes: k141_21_9 or k141_25_192 or k141_30_115 or k141_30_88
   Rhea 22168, 22169; KEGG R00291; MetaNetX MNXR143428

81. Galactitol-1-phosphate dehydrogenase (GLTPD), EC 1.1.1.251
   Galactitol 1-phosphate + Nicotinamide adenine dinucleotide <-> H+ + Nicotinamide adenine dinucleotide - reduced + D-Tagatose 6-phosphate  (cytosol)
   Genes: k141_58_95
   KEGG R05571; MetaNetX MNXR100275

82. 3-hydroxyadipyl-CoA dehydrogenase (NAD+) (HADPCOADH3), EC 1.1.1.157, 1.1.1.35
   (3S)-3-Hydroxyadipyl-CoA + Nicotinamide adenine dinucleotide <-> H+ + Nicotinamide adenine dinucleotide - reduced + 3-Oxoadipyl-CoA  (cytosol)
   Genes: k141_59_24
   Rhea 34851, 34852; KEGG R06941; MetaNetX MNXR100555

83. Hydroxypyruvate reductase (NADH) (HPYRRx), EC 1.1.1.26, 1.1.1.29, 1.1.1.81
   H+ + Hydroxypyruvate + Nicotinamide adenine dinucleotide - reduced -> (R)-Glycerate + Nicotinamide adenine dinucleotide  (cytosol)
   Genes: k141_30_16 or k141_48_17 or k141_48_22 or k141_59_2
   Rhea 17905, 17906; KEGG R01388; MetaNetX MNXR100325

84. Hydroxypyruvate reductase (NADPH) (HPYRRy), EC 1.1.1.79, 1.1.1.81
   H+ + Hydroxypyruvate + Nicotinamide adenine dinucleotide phosphate - reduced -> (R)-Glycerate + Nicotinamide adenine dinucleotide phosphate  (cytosol)
   Genes: k141_48_22 or k141_59_2
   Rhea 18657, 18658; KEGG R01392; MetaNetX MNXR100336

85. Myo-Inositol:oxygen oxidoreductase (INOSTO), EC 1.13.99.1
   Myo-Inositol + O2 <-> D-Glucuronate + H2O + H+  (cytosol)
   Rhea 23696, 23697; KEGG R01184; MetaNetX MNXR100839

86. B-galactosidase (LACZ), EC 3.2.1.108, 3.2.1.23
   H2O + Lactose -> D-Galactose + D-Glucose  (cytosol)
   Genes: k141_33_19 or k141_58_175 or k141_61_20
   Rhea 10076, 10077; KEGG R01100, R06114; MetaNetX MNXR101000

87. B-galactosidase (LACZpp), EC 3.2.1.108, 3.2.1.23
   H2O + Lactose -> D-Galactose + D-Glucose  (periplasm)
   Genes: k141_33_19
   Rhea 10076, 10077; KEGG R01100, R06114; MetaNetX MNXR101000

88. Malate decarboxylating oxidoreductase (decarboxylating) (MALDDH), EC 1.1.1.83
   D-Malate + Nicotinamide adenine dinucleotide -> CO2 + Nicotinamide adenine dinucleotide - reduced + Pyruvate  (cytosol)
   Genes: k141_43_50
   Rhea 18365, 18366; KEGG R00215; MetaNetX MNXR101339

89. 3-Methylbutanoyl-CoA:(acceptor) 2,3-oxidoreductase (MBCOAi), EC 1.3.8.4, 1.3.8.7, 1.3.99.10
   Flavin adenine dinucleotide oxidized + Isovaleryl-CoA <-> 3-Methylbut-2-enoyl-CoA + Flavin adenine dinucleotide reduced  (cytosol)
   Rhea 12276, 12277; KEGG R04095; MetaNetX MNXR95318

90. 2-methylcitrate dehydratase (MCITD), EC 4.2.1.79
   2-Methylcitrate -> Cis-2-Methylaconitate + H2O  (cytosol)
   Rhea 17725, 17726; KEGG R04424; MetaNetX MNXR101413

91. 2-methylisocitrate dehydratase (MICITDr), EC 4.2.1.99
   Cis-2-Methylaconitate + H2O <-> Methylisocitrate  (cytosol)
   Genes: k141_19_15
   Rhea 17941, 17942; KEGG R04425; MetaNetX MNXR101580

92. Methylmalonyl-CoA decarboxylase (MMCD), EC 4.1.1.41, 4.1.1.9
   H+ + (S)-Methylmalonyl-CoA -> CO2 + Propanoyl-CoA  (cytosol)
   Genes: k141_11_12
   Rhea 21396, 21397; KEGG R00923; MetaNetX MNXR101656

93. Phosphate acetyltransferase (PTA2), EC 2.3.1.222, 2.3.1.8
   Phosphate + Propanoyl-CoA -> Coenzyme A + Propanoyl phosphate  (cytosol)
   Genes: k141_61_26
   Rhea 28046, 28047; KEGG R00921; MetaNetX MNXR102416

94. 2-Oxobutanoate formate lyase (OBTFL), EC 2.3.1.54
   2-Oxobutanoate + Coenzyme A -> Formate + Propanoyl-CoA  (cytosol)
   Genes: k141_31_14 or (k141_31_14 and k141_31_15)
   Rhea 28054, 28055; KEGG R06987; MetaNetX MNXR102135

95. Phosphoglycolate phosphatase (PGLYCP), EC 3.1.3.18
   2-Phosphoglycolate + H2O -> Glycolate + Phosphate  (cytosol)
   Genes: k141_24_8 or k141_46_28
   Rhea 14369, 14370; KEGG R01334; MetaNetX MNXR102543

96. Phosphomannomutase (PMANM), EC 5.4.2.8
   D-Mannose 1-phosphate <-> D-Mannose 6-phosphate  (cytosol)
   Genes: k141_30_75 or k141_43_16 or k141_69_22
   Rhea 11140, 11141; KEGG R01818; MetaNetX MNXR101729

97. Mannose 6-phosphate phosphatase (MN6PP)
   H2O + D-Mannose 6-phosphate -> D-Mannose + Phosphate  (cytosol)
   Genes: k141_58_47
   Rhea 28554, 28555; MetaNetX MNXR101671

98. Hexokinase (D-mannose:ATP) (HEX4), EC 2.7.1.1, 2.7.1.7
   ATP + D-Mannose -> ADP + H+ + D-Mannose 6-phosphate  (cytosol)
   Genes: k141_32_8 or k141_71_29
   Rhea 11028, 11029; KEGG R01326; MetaNetX MNXR95795

99. Propane-1,2-diol:NADP+ 1-oxidoreductase (PPDOy), EC 1.1.1
   H+ + D-Lactaldehyde + Nicotinamide adenine dinucleotide phosphate - reduced -> (R)-Propane-1,2-diol + Nicotinamide adenine dinucleotide phosphate  (cytosol)
   Genes: k141_48_1 or k141_56_2
   MetaNetX MNXR103108

100. Ribulose-5-Phosphate Phosphatase (RU5PP)
   H2O + D-Ribulose 5-phosphate -> Phosphate + D-Ribulose  (cytosol)
   Genes: k141_58_47

101. Sucrose hydrolyzing enzyme (SUCR), EC 2.4.1.10, 2.4.1.4, 2.4.1.9, 3.2.1.10, 3.2.1.20, 3.2.1.26, 3.2.1.48
   H2O + Sucrose -> D-Fructose + D-Glucose  (cytosol)
   Genes: k141_16_21 or k141_59_71 or k141_63_27
   KEGG R00801, R06087; MetaNetX MNXR104638

102. Trehalose-6-phosphate hydrolase (TRE6PH), EC 3.2.1.122, 3.2.1.93
   H2O + Alpha,alpha'-Trehalose 6-phosphate -> D-Glucose 6-phosphate + D-Glucose  (cytosol)
   Genes: k141_16_21 or k141_63_27
   Rhea 23008, 23009; KEGG R00837, R06113; MetaNetX MNXR104925

103. Uridine hydrolase (URIH), EC 3.2.2.3
   H2O + Uridine -> D-Ribose + Uracil  (cytosol)
   Genes: k141_24_9
   Rhea 15577, 15578; KEGG R01080; MetaNetX MNXR105161

104. Xylose isomerase (XYLI1), EC 5.3.1.5
   D-Xylose <-> D-Xylulose  (cytosol)
   Genes: k141_32_23
   Rhea 22816, 22817; KEGG R01432; MetaNetX MNXR105253

105. Xylulokinase (XYLK), EC 2.7.1.17
   ATP + D-Xylulose -> ADP + H+ + D-Xylulose 5-phosphate  (cytosol)
   Genes: k141_25_154 or k141_32_37 or k141_48_2
   Rhea 10964, 10965; KEGG R01639; MetaNetX MNXR105255

106. Gamma-glutamyl-gamma aminobutyric acid dehydrogenase (GGGABADr), EC 1.2.1.-
   Gamma-glutamyl-gamma-butyraldehyde + H2O + Nicotinamide adenine dinucleotide phosphate <-> Gamma-glutamyl-gamma aminobutyric acid + 2 H+ + Nicotinamide adenine dinucleotide phosphate - reduced  (cytosol)
   Rhea 28410, 28411; KEGG R07418; MetaNetX MNXR100113

107. Gamma-glutamyl-gamma-aminobutyric acid hydrolase (GGGABAH), EC 3.5.1.94
   Gamma-glutamyl-gamma aminobutyric acid + H2O -> 4-Aminobutanoate + L-Glutamate  (cytosol)
   Genes: k141_25_157
   Rhea 19737, 19738; KEGG R07419; MetaNetX MNXR100114

108. Gamma glutamyl putrescine synthase (GGPTRCS), EC 6.3.1.11
   ATP + L-Glutamate + Putrescine -> ADP + Gamma-glutamyl-putrescine + H+ + Phosphate  (cytosol)
   Genes: k141_48_11
   MetaNetX MNXR100132

109. Gamma glutamyl putrescine oxidase (GGPTRCO)
   Gamma-glutamyl-putrescine + H2O + O2 -> Gamma-glutamyl-gamma-butyraldehyde + Hydrogen peroxide + Ammonium  (cytosol)
   MetaNetX MNXR100131